Glutathione metabolism in Ligilactobacillus aviarius
Subsystem of Lactobacillus aviarius strain UMNLAv12 (Tjmoutinho/Lactobacillus), a genome-scale metabolic model of Ligilactobacillus aviarius. It holds 4 reactions and 2 genes.
The model file names no subsystems; reactions are grouped by the subsystem or pathway that their identifiers have in BiGG, VMH, KEGG or MetaCyc, so a group may be only a fragment of its pathway.

1. L-cysteinylglycine dipeptidase (rxn00650_c), EC 3.4.11.1, 3.4.11.2, 3.4.11.23
   H2O + Cys-Gly <=> Glycine + L-Cysteine  (cytosol)
   Genes: 1606__SBML_DOT<SBML_DOT__peg_._1090

2. Thiosulfate:thiol sulfurtransferase (rxn06060_c), EC 2.8.1.3
   2 GSH + H2S2O3 <=> H+ + Sulfite + Oxidized glutathione + H2S  (cytosol)
   Genes: 1606__SBML_DOT<SBML_DOT__peg_._1516

3. glutathione:NADP+ oxidoreductase (rxn00086_c), EC 1.6.4.2, 1.8.1.7
   NADPH + H+ + Oxidized glutathione => NADP + 2 GSH  (cytosol)

4. glutathione gamma-glutamylaminopeptidase (rxn00350_c), EC 2.3.2.2, 3.4.19.13
   H2O + GSH => L-Glutamate + Cys-Gly  (cytosol)